NAD Metabolism in an organism or community that the file does not name
Subsystem of SRR9220757.asm1 (Gibbons-Lab/2021_microbiome_course_data), a genome-scale metabolic model of an organism or community that the file does not name. It holds 3 reactions and 3 genes.
The model file names no subsystems; reactions are grouped by the subsystem or pathway that their identifiers have in BiGG, VMH, KEGG or MetaCyc, so a group may be only a fragment of its pathway.

1. Nicotinate-mononucleotide adenylyltransferase (NADS2), EC 6.3.5.1
   ATP + Deamino-NAD+ + L-Glutamine + H2O -> AMP + L-Glutamate + H+ + NAD+ + Diphosphate  (cytosol)
   Genes: k141_58_199
   Rhea 24384, 24385; KEGG R00257; MetaNetX MNXR97678

2. Purine nucleoside phosphorylase (PNP), EC 2.4.2.1
   Phosphate + N Ribosylnicotinamide <-> H+ + Nicotinamide + Alpha-D-Ribose 1-phosphate  (cytosol)
   Genes: k141_28_132 or k141_28_133
   KEGG R02294; MetaNetX MNXR103048

3. Nucleotide phosphatase (NP1), EC 2.4.2.1
   H+ + Nicotinate + Alpha-D-Ribose 1-phosphate -> Nicotinate D-ribonucleoside + Phosphate  (cytosol)
   Genes: k141_28_133
   KEGG R02295; MetaNetX MNXR102011

Genes: k141_58_199, k141_28_133, k141_28_132